Nicotinate and nicotinamide metabolism in Bradyrhizobium diazoefficiens USDA 110
Subsystem of KBase model GCF_000011365.1, a genome-scale metabolic model of Bradyrhizobium diazoefficiens USDA 110. It holds 12 reactions and 17 genes.
The model file names no subsystems; reactions are grouped by the subsystem or pathway that their identifiers have in BiGG, VMH, KEGG or MetaCyc, so a group may be only a fragment of its pathway.

- H2O + Nicotinamide ribonucleotide → Phosphate + N-Ribosylnicotinamide in the cytosol. Nicotinamide ribonucleotide phosphohydrolase (EC 3.1.3.5), encoded by bll2654.
- H2O + Nicotinamide → NH3 + Niacin in the cytosol. Nicotinamide amidohydrolase (EC 3.5.1.19, 3.5.1.4), encoded by bll4549 and bll0677.
- PPi + Nicotinate ribonucleotide ⇌ PRPP + Niacin in the cytosol. Nicotinate D-ribonucleotide:diphosphate phosphoribosyltransferase (EC 2.4.2.11), encoded by bll2327.
- H+ + PRPP + Quinolinate → CO2 + PPi + Nicotinate ribonucleotide in the cytosol. Nicotinate-nucleotide:pyrophosphate phosphoribosyltransferase (carboxylating) (EC 2.4.2.19), encoded by bll2540.
- H2O + Nicotinate ribonucleotide → Phosphate + Nicotinate D-ribonucleoside in the cytosol. Nicotinate D-ribonucleotide phosphohydrolase (EC 3.1.3.5), encoded by bll2654.
- ATP + Nicotinate ribonucleotide ⇌ PPi + Deamido-NAD in the cytosol. ATP:nicotinamide-nucleotide adenylyltransferase (EC 2.7.7.1, 2.7.7.18), encoded by blr0430.
- H2O + ATP + L-Glutamine + Deamido-NAD → NAD + PPi + AMP + L-Glutamate + 2 H+ in the cytosol. Deamido-NAD+:L-glutamine amido-ligase (AMP-forming) (EC 6.3.5.1), encoded by bll4547 and blr3780.
- ATP + NH3 + Deamido-NAD → NAD + PPi + AMP + 2 H+ in the cytosol. deamido-NAD+:ammonia ligase (AMP-forming) (EC 6.3.1.5, 6.3.5.1), encoded by bll4547 and blr3780.
- NAD + NADPH ⇌ NADH + NADP in the cytosol. NADPH:NAD+ oxidoreductase (B-specific) (EC 1.6.1.1, 1.6.1.2, 1.6.1.3), encoded by (bll0896 and bll0897) or (bll7125 and bll7126) or bll7124.
- ATP + NAD ⇌ NADP + ADP + H+ in the cytosol. ATP:NAD+ 2'-phosphotransferase (EC 2.7.1.23), encoded by blr5515 and bsr5516.
- O2 + L-Aspartate → H2O2 + H+ + Iminoaspartate in the cytosol. L-aspartate:oxygen oxidoreductase (EC 1.4.3.16), encoded by bll2541.
- Glycerone-phosphate + Iminoaspartate → 2 H2O + Phosphate + Quinolinate in the cytosol. glycerone phosphate:iminosuccinate alkyltransferase (cyclizing) (EC 2.5.1.72), encoded by bll2542.

Genes: bll2542, bll2654, bll4547, blr3780, bll2540, bll4549, bll0677, blr0430, bll0896, bll0897, bll7125, bll7126, bll7124, bll2327, blr5515, bsr5516, bll2541